. (ModelSEED/MicrobiomeNotebooks): Glycolysis / Gluconeogenesis
Organism: Eubacterium ventriosum ATCC 27560
16 reactions and 23 genes.
The model file names no subsystems; reactions are grouped by the subsystem or pathway that their identifiers have in BiGG, VMH, KEGG or MetaCyc, so a group may be only a fragment of its pathway.

- ATP + Oxaloacetate -> ADP + CO2 + Phosphoenolpyruvate in the cytosol. ATP:oxaloacetate carboxy-lyase (transphosphorylating;phosphoenolpyruvate-forming) (EC 4.1.1.49), encoded by KGLJGB_04860.
- ADP + Phosphoenolpyruvate + H+ -> ATP + Pyruvate in the cytosol. ATP:pyruvate 2-O-phosphotransferase (EC 2.7.1.40), encoded by KGLJGB_12510.
- NAD + L-Lactate <-> NADH + Pyruvate + H+ in the cytosol. (S)-Lactate:NAD+ oxidoreductase (EC 1.1.1.27), encoded by KGLJGB_06485.
- Pyruvate + TPP + H+ -> CO2 + 2-Hydroxyethyl-ThPP in the cytosol. pyruvate:thiamin diphosphate acetaldehydetransferase (decarboxylating) (EC 1.2.4.1, 2.2.1.6, 4.1.1.1), encoded by KGLJGB_10050 or KGLJGB_09190.
- CoA + Pyruvate + 2 Oxidizedferredoxin -> CO2 + Acetyl-CoA + H+ + 2 Reducedferredoxin in the cytosol. pyruvate:ferredoxin 2-oxidoreductase (CoA-acetylating) (EC 1.2.7.-, 1.2.7.1), encoded by KGLJGB_05940 and KGLJGB_05955 and KGLJGB_05950 and KGLJGB_05945.
- 2-Phospho-D-glycerate <-> H2O + Phosphoenolpyruvate in the cytosol. 2-phospho-D-glycerate hydro-lyase (phosphoenolpyruvate-forming) (EC 4.2.1.11), encoded by KGLJGB_06960 or KGLJGB_07110.
- 2-Phospho-D-glycerate <-> 3-Phosphoglycerate in the cytosol. 2-Phospho-D-glycerate 2,3-phosphomutase (EC 5.4.2.1, 5.4.2.11, 5.4.2.12), encoded by KGLJGB_05005 or KGLJGB_05005 or KGLJGB_06950.
- ATP + 3-Phosphoglycerate <-> ADP + 1,3-Bisphospho-D-glycerate in the cytosol. ATP:3-phospho-D-glycerate 1-phosphotransferase (EC 2.7.2.3), encoded by KGLJGB_06935.
- NAD + Phosphate + Glyceraldehyde3-phosphate <-> NADH + H+ + 1,3-Bisphospho-D-glycerate in the cytosol. D-Glyceraldehyde-3-phosphate:NAD+ oxidoreductase(phosphorylating) (EC 1.2.1.12, 1.2.1.59), encoded by KGLJGB_06930.
- NADPH + H+ + 1,3-Bisphospho-D-glycerate -> NADP + Phosphate + Glyceraldehyde3-phosphate in the cytosol. D-Glyceraldehyde-3-phosphate:NADP+ oxidoreductase(phosphorylating) (EC 1.2.1.13, 1.2.1.59), encoded by KGLJGB_06865.
- Glyceraldehyde3-phosphate <-> Glycerone-phosphate in the cytosol. D-glyceraldehyde-3-phosphate aldose-ketose-isomerase (EC 5.3.1.1), encoded by KGLJGB_06940.
- NAD + Ethanol <-> NADH + H+ + Acetaldehyde in the cytosol. Ethanol:NAD+ oxidoreductase (EC 1.1.1.1, 1.1.1.71), encoded by KGLJGB_11000 or KGLJGB_11915.
- Glucose-1-phosphate <-> D-glucose-6-phosphate in the cytosol. alpha-D-Glucose 1-phosphate 1,6-phosphomutase (EC 5.4.2.2, 5.4.2.5), encoded by KGLJGB_05510.
- D-Glucose <-> beta-D-Glucose in the cytosol. D-glucose 1-epimerase (EC 5.1.3.3), encoded by KGLJGB_00395 or KGLJGB_00635.
- ATP + ALPHA-D-GLUCOSE <-> ADP + H+ + 6-O-phosphonato-alpha-D-glucopyranose in the cytosol. ATP:alpha-D-glucose 6-phosphotransferase (EC 2.7.1.1, 2.7.1.2), encoded by KGLJGB_05280.
- Glucose-1-phosphate <-> 6-O-phosphonato-alpha-D-glucopyranose in the cytosol. phosphoglucose mutase (EC 5.4.2.2), encoded by KGLJGB_05510.